UDP-N-acetylmuramoyl-pentapeptide biosynthesis I (meso-diaminopimelate containing) in an organism or community that the file does not name
Subsystem of output_orthofinder_from_IAI1 (PaulineGHG/aucomana), a genome-scale metabolic model of an organism or community that the file does not name. It holds 8 reactions and 9 genes.

1. D-alanine:D-alanine ligase
   2 D-alanine + ATP → H+ + D-alanyl-D-alanine + phosphate + ADP  (cytosol)
   Genes: (LF82_0456) or (LF82_0455)

2. UDP-N-acetylmuramoyl-L-alanyl-D-glutamyl-meso-2,6-diaminopimelate ligase
   UDP-N-acetyl-α-D-muramoyl-L-alanyl-γ-D-glutamyl-meso-2,6-diaminopimelate + ATP + D-alanyl-D-alanine → H+ + UDP-N-acetyl-α-D-muramoyl-L-alanyl-γ-D-glutamyl-meso-2,6-diaminopimeloyl-D-alanyl-D-alanine + phosphate + ADP  (cytosol)
   Genes: LF82_1420

3. glutamate racemase
   L-glutamate ⇌ D-glutamate  (cytosol)
   Genes: LF82_1422

4. UDP-N-acetylmuramoyl-L-alanine:D-glutamate ligase
   UDP-N-acetyl-α-D-muramoyl-L-alanine + ATP + D-glutamate → UDP-N-acetyl-α-D-muramoyl-L-alanyl-D-glutamate + phosphate + ADP + H+  (cytosol)
   Genes: LF82_1418

5. UDP-N-acetylmuramoyl-L-alanyl-D-glutamate:meso- diaminopimelate ligase
   UDP-N-acetyl-α-D-muramoyl-L-alanyl-D-glutamate + ATP + meso-diaminopimelate → UDP-N-acetyl-α-D-muramoyl-L-alanyl-γ-D-glutamyl-meso-2,6-diaminopimelate + phosphate + ADP + H+  (cytosol)
   Genes: LF82_1419

6. UDP-N-acetylglucosamine 1-carboxyvinyltransferase
   UDP-N-acetyl-α-D-glucosamine + phosphoenolpyruvate → UDP-N-acetyl-α-D-glucosamine-enolpyruvate + phosphate  (cytosol)
   Genes: LF82_1415

7. UDP-N-acetylenolpyruvoylglucosamine reductase, FAD-binding
   H+ + NADPH + UDP-N-acetyl-α-D-glucosamine-enolpyruvate → NADP+ + UDP-N-acetyl-α-D-muramate  (cytosol)
   Genes: LF82_1416

8. UDP-N-acetylmuramate:L-alanine ligase
   L-alanine + ATP + UDP-N-acetyl-α-D-muramate → H+ + UDP-N-acetyl-α-D-muramoyl-L-alanine + phosphate + ADP  (cytosol)
   Genes: LF82_1417

Genes: LF82_0456, LF82_0455, LF82_1422, LF82_1417, LF82_1418, LF82_1420, LF82_1419, LF82_1415, LF82_1416